D-Glutamine and D-glutamate metabolism in Segatella salivae F0493
Subsystem of 1395125.3 (emmamglass/ProbioticsAndWomensHealth), a genome-scale metabolic model of Segatella salivae F0493. It holds 3 reactions and 3 genes.
The model file names no subsystems; reactions are grouped by the subsystem or pathway that their identifiers have in BiGG, VMH, KEGG or MetaCyc, so a group may be only a fragment of its pathway.
The model names genes by KEGG entries, such as poc:NCTC13071_00851. These are probably homologs, not this organism's own genes.

- L-Glutamate ⇌ D-Glutamate in the cytosol. Glutamate Racemase (EC 5.1.1.3), encoded by poc:NCTC13071_00851.
- UDP-N-acetylmuramoyl-L-alanine + ATP + D-Glutamate → UDP-N-acetylmuramoyl-L-alanyl-D-glutamate + ADP + Phosphate + H+ in the cytosol. UDP-N-acetylmuramoyl-L-alanine:D-glutamate ligase(ADP-forming) (EC 6.3.2.9), encoded by poc:NCTC13071_02626.
- ATP + L-Alanine + UDP-MurNAc → UDP-N-acetylmuramoyl-L-alanine + ADP + Phosphate + H+ in the cytosol. UDP-N-acetylmuramate:L-alanine ligase (ADP-forming) (EC 6.3.2.8), encoded by poc:NCTC13071_02629.

Genes: poc:NCTC13071_00851, poc:NCTC13071_02629, poc:NCTC13071_02626